AGORA2 Pseudomonas aeruginosa MSH 10: Thiamine metabolism
Organism: Pseudomonas aeruginosa MSH 10
13 reactions and 19 genes.
Reactions are grouped by the subsystem they have in other AGORA2 strains.

reaction | equation | compartment | EC | gene rule | PMID
4-amino-5-hydroxymethyl-2-methylpyrimidine synthetase | 5-amino-1-(5-phospho-D-ribosyl)imidazole + H2O -> 4-Amino-5-hydroxymethyl-2-methylpyrimidine + glycolaldehyde + 0.5 O2 + phosphate | cytoplasm | - | L346_RS31935 | -
hydroxymethylpyrimidine kinase (ATP) | 4-Amino-5-hydroxymethyl-2-methylpyrimidine + ATP -> 4-Amino-2-methyl-5-phosphomethylpyrimidine + ADP + H+ | cytoplasm | 2.7.1.49 | L346_RS08310 | -
phosphomethylpyrimidine kinase | 4-Amino-2-methyl-5-phosphomethylpyrimidine + ATP -> 2-Methyl-4-amino-5-hydroxymethylpyrimidine diphosphate + ADP | cytoplasm | 2.7.4.7 | 1331059.3.320_18.peg | -
thiamine-phosphate diphosphorylase | 2-Methyl-4-amino-5-hydroxymethylpyrimidine diphosphate + 4-Methyl-5-(2-phosphoethyl)-thiazole + H+ -> Diphosphate + Thiamin monophosphate | cytoplasm | 2.5.1.3 | L346_RS08305 | -
thiamine-phosphate kinase | ATP + Thiamin monophosphate -> ADP + Thiamine diphosphate | cytoplasm | 2.7.4.16 | WP_003454180.1 or L346_RS07940 | -
Thiamine-phosphate diphosphorylase | 2-Methyl-4-amino-5-hydroxymethylpyrimidine diphosphate + 4-Methyl-5-[2-(phosphonooxy)ethyl]-1,3-thiazole-2-carboxylate + 2 H+ <-> CO2 + Diphosphate + Thiamin monophosphate | cytoplasm | - | 1331059.3.319_5.peg | -
4-amino-2-methyl-5-phosphomethylpyrimidine synthetase | 5-amino-1-(5-phospho-D-ribosyl)imidazole + H2O + NAD+ -> 4-Amino-2-methyl-5-phosphomethylpyrimidine + 2 Formate + 3 H+ + NADH | cytoplasm | - | - | -
4-amino-2-methyl-5-phosphomethylpyrimidine synthetase | 5-amino-1-(5-phospho-D-ribosyl)imidazole + S-Adenosyl-L-methionine -> 4-Amino-2-methyl-5-phosphomethylpyrimidine + carbon monoxide + 5-Deoxyadenosine + Formate + 2 H+ + L-methionine | cytoplasm | - | 1331059.3.5211_16.peg | -
Glycine oxidase | Glycine + O2 -> Hydrogen peroxide + Iminoglycine | cytoplasm | 1.4.3.19 | 1331059.3.5673.peg | -
Thiazole synthase | 1-deoxy-D-xylulose 5-phosphate + Iminoglycine + Thiocarboxy-[ThiS protein] <-> 2-[(2R,5Z)-2-Carboxy-4-methylthiazol-5(2H)-ylidene]ethyl phosphate + 2 H2O + H+ + [ThiS protein] | cytoplasm | - | 1331059.3.4186.peg | -
Glycine oxidase | Glycine + H2O + O2 -> glyoxylate + Hydrogen peroxide + Ammonium | cytoplasm | 1.4.3.19, 1.4.3.3 | L346_RS34230 or WP_003145981.1 | -
tRNA uracil 4-sulfurtransferase | Adenylyl-[ThiS protein] + S-sulfanylcysteine-[IscS protein] + NADPH <-> AMP + HS-[IscS protein] + NADP+ + Thiocarboxy-[ThiS protein] | cytoplasm | - | 1331059.3.5057_15.peg | -
thiazole phosphate synthesis | ATP + L-cysteine + 1-deoxy-D-xylulose 5-phosphate + L-tyrosine -> 4-Hydroxy-benzyl alcohol + 4-Methyl-5-(2-phosphoethyl)-thiazole + L-alanine + AMP + CO2 + H2O + H+ + Diphosphate | cytoplasm | - | unknown genes and (L346_RS24905 or WP_003098634.1 or L346_RS13350 or L346_RS18395) and L346_RS26995 and L346_RS27000 | -

Genes: L346_RS31935, 1331059.3.5211_16.peg, 1331059.3.4186.peg, 1331059.3.5673.peg, L346_RS34230, WP_003145981.1, L346_RS08310, 1331059.3.320_18.peg, 1331059.3.5057_15.peg, L346_RS24905, WP_003098634.1, L346_RS13350, L346_RS18395, L346_RS26995, L346_RS27000, WP_003454180.1, L346_RS07940, L346_RS08305, 1331059.3.319_5.peg